One subsystem of gapped_model (csiro/PLUM), a genome-scale metabolic model of Pseudomonas aeruginosa PAO1: 7 reactions and 7 genes.
The model file names no subsystems; reactions are grouped by the subsystem or pathway that their identifiers have in BiGG, VMH, KEGG or MetaCyc, so a group may be only a fragment of its pathway.

reaction | equation | compartment | EC | gene rule | PMID
2-dehydro-3-deoxy-phosphogluconate aldolase | 2-Dehydro-3-deoxy-D-gluconate 6-phosphate -> Glyceraldehyde 3-phosphate + Pyruvate | cytosol | 4.1.2.14, 4.1.2.55 | PA3131 or PA3181 | -
transketolase | alpha-D-Ribose 5-phosphate + D-Xylulose 5-phosphate <-> Glyceraldehyde 3-phosphate + Sedoheptulose 7-phosphate | cytosol | 2.2.1.1 | tktA [PA0548] | -
transketolase | D-Erythrose 4-phosphate + D-Xylulose 5-phosphate <-> D-Fructose 6-phosphate + Glyceraldehyde 3-phosphate | cytosol | 2.2.1.1 | tktA [PA0548] | -
Glucose-6-phosphate isomerase | D-Glucose 6-phosphate <-> beta-D-glucose 6-phosphate | cytosol | 5.1.3.15, 5.3.1.9 | pgi [PA4732] | -
6-phosphogluconolactonase | 6-phospho-D-glucono-1,5-lactone + H2O -> 6-Phospho-D-gluconate + H+ | cytosol | 3.1.1.31 | pgl [PA3182] | -
ribose-5-phosphate isomerase | alpha-D-Ribose 5-phosphate <-> D-Ribulose 5-phosphate | cytosol | 5.3.1.6 | rpiA [PA0330] | -
ribulose 5-phosphate 3-epimerase | D-Ribulose 5-phosphate <-> D-Xylulose 5-phosphate | cytosol | 5.1.3.1 | rpe [PA0607] | -

Subsystem: Pentose phosphate pathway